AGORA 1.03 Clostridium saccharogumia DSM 17460: Methionine and cysteine metabolism
Organism: Clostridium saccharogumia DSM 17460
26 reactions and 21 genes.

reaction | equation | compartment | EC | gene rule | PMID
5MTHCYST: Methyltransferase | 5 Methyltetrahydropteroyltri L glutamate + S-Adenosyl-L-homocysteine + H+ <-> S-Adenosyl-L-methionine + Tetrahydropteroyltri L glutamate | cytosol | - | g.240337.CDS.1327 | -
AHC: Adenosylhomocysteinase | S-Adenosyl-L-homocysteine + H2O <-> Adenosine + L-homocysteine | cytosol | - | g.240337.CDS.889 | -
AHSERL3: O-Acetyl-L-homoserine acetate-lyase | O-Acetyl-L-homoserine + Reduced thioredoxin + thiosulfate(2-) <-> acetate + H+ + L-homocysteine + Sulfite + Oxidized thioredoxin | cytosol | - | g.240337.CDS.635 or g.240337.CDS.1355 | -
CYSS3r: cysteine synthase (Thiosulfate) | O-Acetyl-L-serine + Reduced thioredoxin + thiosulfate(2-) <-> acetate + L-cysteine + H+ + Sulfite + Oxidized thioredoxin | cytosol | - | g.240337.CDS.1705 or g.240337.CDS.1377 | -
METB1: O-Acetyl-L-homoserine succinate-lyase (adding cysteine) | O-Acetyl-L-homoserine + L-cysteine -> acetate + L-cystathionine + H+ | cytosol | 2.5.1.48 | g.240337.CDS.786 | -
CYSTGL: Cystathionine G-Lyase | L-cystathionine + H2O -> 2-Oxobutanoate + L-cysteine + Ammonium | cytosol | 4.4.1.1 | - | -
SHSL4r: O-succinylhomoserine lyase (elimination), reversible | H2O + O-Succinyl-L-homoserine <-> 2-Oxobutanoate + H+ + Ammonium + Succinate | cytosol | 2.5.1.48, 4.2.99.9, 4.3.1 | g.240337.CDS.786 | -
SHSL1r: O-succinylhomoserine lyase reversible | L-cysteine + O-Succinyl-L-homoserine <-> L-cystathionine + H+ + Succinate | cytosol | - | g.240337.CDS.786 | -
CYSTL: cystathionine b-lyase | L-cystathionine + H2O -> L-homocysteine + Ammonium + pyruvate | cytosol | 4.4.1.8 | g.240337.CDS.518 | -
CYSTS: Cystathionine Beta-Synthase | L-homocysteine + L-serine -> L-cystathionine + H2O | cytosol | 4.2.1.22 | - | -
METS: Methionine Synthase | 5-Methyltetrahydrofolate + L-homocysteine -> H+ + L-methionine + 5,6,7,8-Tetrahydrofolate | cytosol | 2.1.1.13 | g.240337.CDS.1422 or g.240337.CDS.1020 | -
METAT: Methionine Adenosyltransferase | ATP + H2O + L-methionine -> S-Adenosyl-L-methionine + phosphate + Diphosphate | cytosol | 2.5.1.6 | g.240337.CDS.2262 | -
MTHPTGHM: 5 methyltetrahydropteroyltriglutamate homocysteine S methyltransferase | 5 Methyltetrahydropteroyltri L glutamate + L-homocysteine -> L-methionine + Tetrahydropteroyltri L glutamate | cytosol | - | g.240337.CDS.1327 | -
AHCYSNS_r: S-adenosylhomocysteine nucleosidase reversible | S-Adenosyl-L-homocysteine + H2O <-> Adenine + S-Ribosyl-L-homocysteine | cytosol | 3.2.2.9 | g.240337.CDS.104 and g.240337.CDS.104 | -
RHC: ribosylhomocysteinase | H2O + S-Ribosyl-L-homocysteine -> L-homocysteine + D-ribose | cytosol | - | - | -
RHCCE: S-ribosylhomocysteine cleavage enzyme | S-Ribosyl-L-homocysteine -> 4,5-dihydroxy-2,3-pentanedione + L-homocysteine | cytosol | 4.4.1.21 | g.240337.CDS.2604 | -
HSERTA: homoserine O-trans-acetylase | Acetyl-CoA + L-homoserine <-> O-Acetyl-L-homoserine + CoA | cytosol | 2.3.1.31 | g.240337.CDS.1660 | -
AHSERL2: O-acetylhomoserine (thiol)-lyase | O-Acetyl-L-homoserine + Hydrogen sulfide -> acetate + H+ + L-homocysteine | cytosol | 2.5.1.49 | g.240337.CDS.1355 or g.240337.CDS.635 | -
HSST: homoserine O-succinyltransferase | L-homoserine + Succinyl-CoA -> CoA + O-Succinyl-L-homoserine | cytosol | 2.3.1.46 | g.240337.CDS.1458 | -
SHSL2: O-succinylhomoserine lyase (H2S), irreversible | Hydrogen sulfide + O-Succinyl-L-homoserine -> H+ + L-homocysteine + Succinate | cytosol | 2.5.1.-, 2.5.1.48 | g.240337.CDS.1355 or g.240337.CDS.635 | -
MCLOR: 3-Mercaptolactate:NAD+ Oxidoreductase | 3-Mercaptolactate + NAD+ <-> H+ + 3-mercaptopyruvate + NADH | cytosol | - | g.240337.CDS.1919 | -
MCPST: 3-Mercaptopyruvate Sulfurtransferase | hydrogen cyanide + 3-mercaptopyruvate -> H+ + pyruvate + thiocyanate | cytosol | 2.8.1.2 | g.240337.CDS.1772 | -
SERATi: Serine acetyltransferase (EC 2.3.1.30) | Acetyl-CoA + L-serine -> O-Acetyl-L-serine + CoA | cytosol | - | g.240337.CDS.1265 or g.240337.CDS.681 | -
CYSS: cysteine synthase | O-Acetyl-L-serine + Hydrogen sulfide -> acetate + L-cysteine + H+ | cytosol | 2.5.1.47, 2.5.1.65 | g.240337.CDS.1705 or g.240337.CDS.1377 | -
UNK3: 2-keto-4-methylthiobutyrate transamination | 2-keto-4-methylthiobutyrate + L-glutamate(1-) -> 2-Oxoglutarate + L-methionine | cytosol | 2.6.1.5, 2.6.1.57 | g.240337.CDS.1543 | -
r0060: L-Serine Ammonia-Lyase Ec:4.3.1.17 | L-serine -> Ammonium + pyruvate | cytosol | - | g.240337.CDS.2546 and g.240337.CDS.2546 | -